Aminosugar metabolism in Desulfovibrio sp.
Subsystem of Desulfovibrio sp. 3_1_syn3 (cgj-tang/MAMBO_MCMC_run), a genome-scale metabolic model of Desulfovibrio sp.. It holds 5 reactions and 7 genes.
The model file names no subsystems; reactions are grouped by the subsystem or pathway that their identifiers have in BiGG, VMH, KEGG or MetaCyc, so a group may be only a fragment of its pathway.

1. CDPglucose 4,6-hydro-lyase (CDPGHL), EC 4.2.1.45
   CDPglucose → CDP-4-dehydro-6-deoxy-D-glucose + H2O  (cytosol)
   Genes: 0000000.0.peg.2831

2. UDP-N-acetyl-D-glucosamine 2-epimerase (Hydrolysis) (UAG2EMA), EC 5.1.3.14
   H2O + UDP-N-acetyl-alpha-D-glucosamine(2-) ⇌ N-acetyl-D-mannosamine + H+ + UDP  (cytosol)
   Genes: 0000000.0.peg.1819

3. N-acetylneuraminate synthase (ACNAMS), EC 2.5.1.56, 4.1.3.19
   N-acetyl-D-mannosamine + H2O + Phosphoenolpyruvate → N-acetylneuraminate + phosphate  (cytosol)
   Genes: 0000000.0.peg.170 or 0000000.0.peg.743

4. CMP sialic acid synthase (CMPSAS), EC 2.7.7.43
   N-acetylneuraminate + CTP → CMP-N-acetyl-beta-neuraminate(2-) + Diphosphate  (cytosol)
   Genes: 0000000.0.peg.338 or 0000000.0.peg.744

5. UDP-N-acetylglucosamine 1-carboxyvinyltransferase (EC 2.5.1.7) (UAGCVT_r)
   Phosphoenolpyruvate + UDP-N-acetyl-alpha-D-glucosamine(2-) ⇌ phosphate + UDP-N-acetyl-3-O-(1-carboxyvinyl)-D-glucosamine  (cytosol)
   Genes: 0000000.0.peg.3176